Cardiolipin Biosynthesis CL(i-13:0/i-21:0/i-24:0/i-21:0) (SMP0060167, PW061115)

Organism: Homo sapiens
Category: Disease

Description:
Cardiolipin (CL) is an important component of the inner mitochondrial membrane where it constitutes about 20% of the total lipid composition. It is essential for the optimal function of numerous enzymes that are involved in mitochondrial energy metabolism. (Wikipedia) Cardiolipin biosynthesis occurs mainly in the mitochondria, but there also exists an alternative synthesis route for CDP-diacylglycerol that takes place in the endoplasmic reticulum. This second route may supplement this pathway. All membrane-localized enzymes are coloured dark green in the image. First, dihydroxyacetone phosphate (or glycerone phosphate) from glycolysis is used by the cytosolic enzyme glycerol-3-phosphate dehydrogenase [NAD(+)] to synthesize sn-glycerol 3-phosphate. Second, the mitochondrial outer membrane enzyme glycerol-3-phosphate acyltransferase esterifies an acyl-group to the sn-1 position of sn-glycerol 3-phosphate to form 1-acyl-sn-glycerol 3-phosphate (lysophosphatidic acid or LPA). Third, the enzyme 1-acyl-sn-glycerol-3-phosphate acyltransferase converts LPA into phosphatidic acid (PA or 1,2-diacyl-sn-glycerol 3-phosphate) by esterifying an acyl-group to the sn-2 position of the glycerol backbone. PA is then transferred to the inner mitochondrial membrane to continue cardiolipin synthesis. Fourth, magnesium-dependent phosphatidate cytidylyltransferase catalyzes the conversion of PA into CDP-diacylglycerol. Fifth, CDP-diacylglycerol--glycerol-3-phosphate 3-phosphatidyltransferase synthesizes phosphatidylglycerophosphate (PGP). Sixth, phosphatidylglycerophosphatase and protein-tyrosine phosphatase dephosphorylates PGP to form phosphatidylglycerol (PG). Last, cardiolipin synthase catalyzes the synthesis of cardiolipin by transferring a phosphatidyl group from a second CDP-diacylglycerol to PG. It requires a divalent metal cation cofactor. Newly synthesized cardiolipins undergo remodeling, a process carried out by the enzyme tafazzin. A mutated tafazzin gene disrupts this post-synthetic remodeling and causes Barth syndrome (BTHS), an X-linked human disease (PMID: 16973164). BTHS patients seem to lack acyl specificity and consequently, many potential cardiolipin species can exist (PMID: 16226238).

Proteins:
Phosphatidate cytidylyltransferase 2 (CDS2, O95674); Cardiolipin synthase (CRLS1, Q9UJA2); CDP-diacylglycerol--glycerol-3-phosphate 3-phosphatidyltransferase, mitochondrial (PGS1, Q32NB8); Glycerol-3-phosphate acyltransferase 1, mitochondrial (GPAM, Q9HCL2); Glycerol-3-phosphate dehydrogenase [NAD(+)], cytoplasmic (GPD1, P21695); Phosphatidylglycerophosphatase and protein-tyrosine phosphatase 1 (PTPMT1, Q8WUK0); 1-acyl-sn-glycerol-3-phosphate acyltransferase epsilon (AGPAT5, Q9NUQ2)

Metabolites:
CDP-DG(i-13:0/i-21:0); CDP-DG(i-24:0/i-21:0); CL(i-13:0/i-21:0/i-24:0/i-21:0); Coenzyme A; Cytidine monophosphate; Cytidine triphosphate; Dihydroxyacetone phosphate; Glycerol 3-phosphate; Hydrogen Ion; Isoheneicosanoyl-CoA; Isotridecanoyl-CoA; LPA(i-13:0/0:0); NAD; NADH; PA(i-13:0/i-21:0); PG(i-13:0/i-21:0); PGP(i-13:0/i-21:0); Phosphate; Pyrophosphate; Water

Steps:
1. NADH + Dihydroxyacetone phosphate + Hydrogen Ion => NAD + Glycerol 3-phosphate; catalyst: Glycerol-3-phosphate dehydrogenase [NAD(+)], cytoplasmic (GPD1)
2. Isotridecanoyl-CoA + Glycerol 3-phosphate => Coenzyme A + LPA(i-13:0/0:0); catalyst: Glycerol-3-phosphate acyltransferase 1, mitochondrial (GPAM)
3. LPA(i-13:0/0:0) + Isoheneicosanoyl-CoA => Coenzyme A + PA(i-13:0/i-21:0); catalyst: 1-acyl-sn-glycerol-3-phosphate acyltransferase epsilon (AGPAT5)
4. Cytidine triphosphate + PA(i-13:0/i-21:0) => CDP-DG(i-13:0/i-21:0) + Pyrophosphate; catalyst: Phosphatidate cytidylyltransferase 2 (CDS2); EC 2.7.7.41
5. CDP-DG(i-13:0/i-21:0) + Glycerol 3-phosphate => Cytidine monophosphate + PGP(i-13:0/i-21:0); catalyst: CDP-diacylglycerol--glycerol-3-phosphate 3-phosphatidyltransferase, mitochondrial (PGS1); EC 2.7.8.5
6. PGP(i-13:0/i-21:0) + Water => PG(i-13:0/i-21:0) + Phosphate; catalyst: Phosphatidylglycerophosphatase and protein-tyrosine phosphatase 1 (PTPMT1)
7. CDP-DG(i-24:0/i-21:0) + PG(i-13:0/i-21:0) => Cytidine monophosphate + CL(i-13:0/i-21:0/i-24:0/i-21:0); catalyst: Cardiolipin synthase (CRLS1)

Linked pathways:
Glycolysis via Dihydroxyacetone phosphate

References:
PMID 16678169, PMID 21173190, PMID 22409430, PMID 18238778, PMID 16460752, PMID 24549054, PMID 7772607, PMID 14702039, PMID 17974005